One subsystem of Pseudomonas_aeruginosa_W36662_SEED_model (liaochen1988/Source_code_for_Pseudomonas_Metabolomics_Paper), a genome-scale metabolic model of Pseudomonas aeruginosa: 7 reactions and 9 genes.
The model file names no subsystems; reactions are grouped by the subsystem or pathway that their identifiers have in BiGG, VMH, KEGG or MetaCyc, so a group may be only a fragment of its pathway.

1. Palmitoyl-CoA:retinol O-acyltransferase, EC 2.3.1.76
   Palmitoyl-CoA + Retinol <-> CoA + Retinol palmitate  (cytosol_0)
   Genes: fig|287.6637.peg.4754

2. beta-Carotene:oxygen 15,15'-oxidoreductase (bond-cleaving), EC 1.13.11.63, 1.14.99.36
   O2 + beta-Carotene <-> 2 Retinal  (cytosol_0)
   Genes: fig|287.6637.peg.4848

3. Retinol:NAD+ oxidoreductase, EC 1.1.1.1, 1.1.1.105
   NAD + Retinol <-> NADH + H+ + Retinal  (cytosol_0)
   Genes: fig|287.6637.peg.2882 or fig|287.6637.peg.2557 or fig|287.6637.peg.4404 or fig|287.6637.peg.6026 or fig|287.6637.peg.2689 or fig|287.6637.peg.6274

4. retinal:NAD+ oxidoreductase, EC 1.2.1.36
   H2O + NAD + Retinal <-> NADH + 2 H+ + Tretin M  (cytosol_0)
   Genes: fig|287.6637.peg.1042

5. Acyl-CoA:retinol O-acyltransferase, EC 2.3.1.76
   Retinol + Acyl-CoA <-> CoA + H+ + Retinyl ester  (cytosol_0)
   Genes: fig|287.6637.peg.4754

6. Palmitoyl-CoA:retinol O-acyltransferase, EC 2.3.1.76
   Palmitoyl-CoA + 11-cis-Retinol <-> CoA + 11-cis-Retinyl palmitate  (cytosol_0)
   Genes: fig|287.6637.peg.4754

7. retinal:NAD+ oxidoreductase, EC 1.2.1.36
   H2O + NAD + 9-cis-Retinal <-> NADH + 2 H+ + 9-cis-Retinoic acid  (cytosol_0)
   Genes: fig|287.6637.peg.1042

Genes: fig|287.6637.peg.4754, fig|287.6637.peg.4848, fig|287.6637.peg.2882, fig|287.6637.peg.2557, fig|287.6637.peg.4404, fig|287.6637.peg.6026, fig|287.6637.peg.2689, fig|287.6637.peg.6274, fig|287.6637.peg.1042

Subsystem: Retinol metabolism